Cardiolipin Biosynthesis CL(14:0/a-15:0/i-15:0/a-17:0) (SMP0221743)

Organism: Homo sapiens
Category: Metabolite Pathway / Metabolic

Description
Cardiolipin (CL) is an important component of the inner mitochondrial membrane where it constitutes about 20% of the total lipid composition. It is essential for the optimal function of numerous enzymes that are involved in mitochondrial energy metabolism (Wikipedia). Cardiolipin biosynthesis occurs mainly in the mitochondria, but there also exists an alternative synthesis route for CDP-diacylglycerol that takes place in the endoplasmic reticulum. This second route may supplement this pathway. All membrane-localized enzymes are coloured dark green in the image. First, dihydroxyacetone phosphate (or glycerone phosphate) from glycolysis is used by the cytosolic enzyme glycerol-3-phosphate dehydrogenase [NAD(+)] to synthesize sn-glycerol 3-phosphate. Second, the mitochondrial outer membrane enzyme glycerol-3-phosphate acyltransferase esterifies an acyl-group to the sn-1 position of sn-glycerol 3-phosphate to form 1-acyl-sn-glycerol 3-phosphate (lysophosphatidic acid or LPA). Third, the enzyme 1-acyl-sn-glycerol-3-phosphate acyltransferase converts LPA into phosphatidic acid (PA or 1,2-diacyl-sn-glycerol 3-phosphate) by esterifying an acyl-group to the sn-2 position of the glycerol backbone. PA is then transferred to the inner mitochondrial membrane to continue cardiolipin synthesis. Fourth, magnesium-dependent phosphatidate cytidylyltransferase catalyzes the conversion of PA into CDP-diacylglycerol. Fifth, CDP-diacylglycerol--glycerol-3-phosphate 3-phosphatidyltransferase synthesizes phosphatidylglycerophosphate (PGP). Sixth, phosphatidylglycerophosphatase and protein-tyrosine phosphatase dephosphorylates PGP to form phosphatidylglycerol (PG). Last, cardiolipin synthase catalyzes the synthesis of cardiolipin by transferring a phosphatidyl group from a second CDP-diacylglycerol to PG. It requires a divalent metal cation cofactor.

Reactions among these elements
1. Dihydroxyacetone phosphate + NADH => Glycerol 3-phosphate + NAD; catalyst: Glycerol-3-phosphate dehydrogenase [NAD(+)], cytoplasmic (GPD1)
2. CDP-DG(14:0/18:1(9Z)) + Glycerol 3-phosphate => PGP(14:0/18:1(9Z)) + Cytidine monophosphate; catalyst: CDP-diacylglycerol--glycerol-3-phosphate 3-phosphatidyltransferase, mitochondrial
3. Tetradecanoyl-CoA  + Glycerol 3-phosphate => Coenzyme A + LysoPA(14:0/0:0); catalyst: Glycerol-3-phosphate acyltransferase (GPAM), glycerol-3-phosphate acyltransferase
4. LysoPA(14:0/0:0) + Oleoyl-CoA => Coenzyme A + PA(14:0/18:1(9Z)); catalyst: 1-Acyl-sn-glycerol-3-phosphate acyltransferase epsilon

Proteins
Glycerol-3-phosphate dehydrogenase [NAD(+)], cytoplasmic (GPD1, P21695); 1-Acyl-sn-glycerol-3-phosphate acyltransferase epsilon (AGPAT5, Q9NUQ2); Phosphatidate cytidylyltransferase 2 (CDS2, O95674); CDP-diacylglycerol--glycerol-3-phosphate 3-phosphatidyltransferase, mitochondrial (PGS1, Q32NB8); Phosphatidylglycerophosphatase and protein-tyrosine phosphatase 1 (PTPMT1, Q8WUK0); Cardiolipin synthase (CRLS1, Q9UJA2); Glycerol-3-phosphate acyltransferase

Genes in the diagram
GPAM

Metabolites
CDP-DG(14:0/18:1(9Z)); Coenzyme A; Cytidine monophosphate; Cytidine triphosphate; Dihydroxyacetone phosphate; Glycerol 3-phosphate; Hydrogen Ion; LysoPA(14:0/0:0); NAD; NADH; Oleoyl-CoA; PA(14:0/18:1(9Z)); PG(16:0/16:0); PGP(14:0/18:1(9Z)); Phosphate; Pyrophosphate; Tetradecanoyl-CoA ; Water

References
PMID 16678169, PMID 21173190, PMID 22409430, PMID 18238778, PMID 16460752, PMID 24549054, PMID 7772607, PMID 14702039, PMID 17974005